# Cardiolipin Biosynthesis CL(14:0/18:1(9Z)/20:3(5Z,8Z,11Z)/20:5(5Z,8Z,11Z,14Z,17Z)) (SMP0083124, PW084142)

Organism: Caenorhabditis elegans
Category: Metabolite Pathway / Metabolic

## Summary
Cardiolipin (CL) is an important component of the inner mitochondrial membrane where it constitutes about 20% of the total lipid composition. It is essential for the optimal function of numerous enzymes that are involved in mitochondrial energy metabolism (Wikipedia). Cardiolipin biosynthesis occurs mainly in the mitochondria, but there also exists an alternative synthesis route for CDP-diacylglycerol that takes place in the endoplasmic reticulum. This second route may supplement this pathway. All membrane-localized enzymes are coloured dark green in the image. First, dihydroxyacetone phosphate (or glycerone phosphate) from glycolysis is used by the cytosolic enzyme glycerol-3-phosphate dehydrogenase [NAD(+)] to synthesize sn-glycerol 3-phosphate. Second, the mitochondrial outer membrane enzyme glycerol-3-phosphate acyltransferase esterifies an acyl-group to the sn-1 position of sn-glycerol 3-phosphate to form 1-acyl-sn-glycerol 3-phosphate (lysophosphatidic acid or LPA). Third, the enzyme 1-acyl-sn-glycerol-3-phosphate acyltransferase converts LPA into phosphatidic acid (PA or 1,2-diacyl-sn-glycerol 3-phosphate) by esterifying an acyl-group to the sn-2 position of the glycerol backbone. PA is then transferred to the inner mitochondrial membrane to continue cardiolipin synthesis. Fourth, magnesium-dependent phosphatidate cytidylyltransferase catalyzes the conversion of PA into CDP-diacylglycerol. Fifth, CDP-diacylglycerol--glycerol-3-phosphate 3-phosphatidyltransferase synthesizes phosphatidylglycerophosphate (PGP). Sixth, phosphatidylglycerophosphatase and protein-tyrosine phosphatase dephosphorylates PGP to form phosphatidylglycerol (PG). Last, cardiolipin synthase catalyzes the synthesis of cardiolipin by transferring a phosphatidyl group from a second CDP-diacylglycerol to PG.

## Steps
1. NADH + Dihydroxyacetone phosphate + Hydrogen Ion => NAD + Glycerol 3-phosphate; enzyme: Glycerol-3-phosphate dehydrogenase [NAD(+)], cytoplasmic (gpdh-2)
2. Tetradecanoyl-CoA + Glycerol 3-phosphate => Coenzyme A + LPA(14:0/0:0); enzyme: Probable glycerol-3-phosphate acyltransferase, mitochondrial (acl-6)
3. Oleoyl-CoA + LPA(14:0/0:0) => Coenzyme A + PA(14:0/18:1(9Z)); enzyme: Putative 1-acyl-sn-glycerol-3-phosphate acyltransferase acl-1 (acl-1)
4. Transport: PA(14:0/18:1(9Z)) [Mitochondrial Outer Membrane] => PA(14:0/18:1(9Z)) [Mitochondrial Inner Membrane]
5. Cytidine triphosphate + PA(14:0/18:1(9Z)) => CDP-DG(14:0/18:1(9Z)) + Pyrophosphate; enzyme: Phosphatidate cytidylyltransferase (cdgs-1); EC 2.7.7.41
6. CDP-DG(14:0/18:1(9Z)) + Glycerol 3-phosphate => Cytidine monophosphate + PGP(14:0/18:1(9Z)); enzyme: CDP-diacylglycerol--glycerol-3-phosphate 3-phosphatidyltransferase (pgs-1); EC 2.7.8.5
7. Water + PGP(14:0/18:1(9Z)) => PG(14:0/18:1(9Z)) + Phosphate; enzyme: Uncharacterized protein (F13D11.3)
8. PG(14:0/18:1(9Z)) + CDP-DG(20:3(5Z,8Z,11Z)/20:5(5Z,8Z,11Z,14Z,17Z)) => Cytidine monophosphate + CL(14:0/18:1(9Z)/20:3(5Z,8Z,11Z)/20:5(5Z,8Z,11Z,14Z,17Z)); enzyme: Probable cardiolipin synthase (CMP-forming) (crls-1)

## Linked pathways
Glycolysis via Dihydroxyacetone phosphate

## Proteins
Probable glycerol-3-phosphate dehydrogenase 2 (gpdh-2, P34517); Probable cardiolipin synthase (CMP-forming) (crls-1, O01916); Uncharacterized protein (F13D11.3, Q19388); CDP-diacylglycerol--glycerol-3-phosphate 3-phosphatidyltransferase (pgs-1, Q9BL79); Phosphatidate cytidylyltransferase (cdgs-1, P53439); Putative 1-acyl-sn-glycerol-3-phosphate acyltransferase acl-1 (acl-1, Q93841); Probable glycerol-3-phosphate acyltransferase, mitochondrial (acl-6, Q22949)

## Metabolites
CDP-DG(14:0/18:1(9Z)); CDP-DG(20:3(5Z,8Z,11Z)/20:5(5Z,8Z,11Z,14Z,17Z)); CL(14:0/18:1(9Z)/20:3(5Z,8Z,11Z)/20:5(5Z,8Z,11Z,14Z,17Z)); Coenzyme A; Cytidine monophosphate; Cytidine triphosphate; Dihydroxyacetone phosphate; Glycerol 3-phosphate; Hydrogen Ion; LPA(14:0/0:0); NAD; NADH; Oleoyl-CoA; PA(14:0/18:1(9Z)); PG(14:0/18:1(9Z)); PGP(14:0/18:1(9Z)); Phosphate; Pyrophosphate; Tetradecanoyl-CoA; Water

## References
PMID 22409430, PMID 28978773, PMID 26121959, PMID 7906398, PMID 9851916, PMID 24449268